glucose and glucose-1-phosphate degradation in Phenylobacterium zucineum
Subsystem of Phenylobacterium-zucineum (paromita98/RECONSTRUCTION-OF-GENOME-SCALE-METABOLIC-MODEL), a genome-scale metabolic model of Phenylobacterium zucineum. It holds 16 reactions and 2 genes.

- D-Glucose + ATP -> H+ + ADP + D-glucose-6-phosphate in the cytosol. ATP:D-glucose 6-phosphotransferase (EC 2.7.1.1, 2.7.1.2), encoded by NC_011144_1_3685032_3684079.
- Glucose-1-phosphate <-> D-glucose-6-phosphate in the cytosol. alpha-D-Glucose 1-phosphate 1,6-phosphomutase (EC 5.4.2.2, 2.7.5.1), no gene assigned.
- Ribose 1-phosphate <-> ribose-5-phosphate in the cytosol. D-Ribose 1,5-phosphomutase (EC 5.4.2.2, 2.7.5.1), no gene assigned.
- beta-D-Glucose + ATP -> H+ + ADP + beta-D-Glucose 6-phosphate in the cytosol. ATP:beta-D-glucose 6-phosphotransferase (EC 2.7.1.1, 2.7.1.2), encoded by NC_011144_1_3685032_3684079.
- Glucose-1-phosphate <-> beta-D-Glucose 6-phosphate in the cytosol. alpha-D-glucose 1,6-phosphomutase (EC 5.4.2.2, 2.7.5.1), no gene assigned.
- H2O + L-Arabinono-1,5-lactone -> H+ + L-Arabinonate in the cytosol. L-Arabinono-1,5-lactone lactonohydrolase (EC 3.1.1.17), no gene assigned.
- H2O + L-Gulonolactone <-> H+ + Gulonate in the cytosol. L-Gulono-1,4-lactone lactonohydrolase (EC 3.1.1.17), no gene assigned.
- alpha-D-Hexose 1-phosphate <-> alpha-D-Hexose 6-phosphate in the cytosol. alpha-D-Hexose 1-phosphate 1,6-phosphomutase (EC 5.4.2.2, 2.7.5.1), no gene assigned.
- H2O + 2-Oxepanone -> H+ + 6-Hydroxyhexanoate in the cytosol. epsilon-Caprolactone lactonohydrolase (EC 3.1.1.17), no gene assigned.
- H2O + Dehydroascorbate -> 2,3-Dioxo-L-gulonate in the cytosol. L-Dehydroascorbate lactonohydrolase (EC 3.1.1.17), no gene assigned.
- D-Glucose + Q -> Gluconolactone + QH2 in the cytosol. D-glucose:ubiquinone oxidoreductase (EC 1.1.5.2), encoded by NC_011144_1_1792617_1794992.
- H2O + Gluconolactone -> H+ + GLCN in the cytosol. D-Glucono-1,5-lactone lactonohydrolase (EC 3.1.1.17), no gene assigned.
- Ribose 1-phosphate <-> alpha-D-Ribose 5-phosphate in the cytosol. D-Ribose 1,5-phosphomutase (EC 5.4.2.2, 2.7.5.1), no gene assigned.
- ATP + ALPHA-D-GLUCOSE -> H+ + ADP + 6-O-phosphonato-alpha-D-glucopyranose in the cytosol. ATP:alpha-D-glucose 6-phosphotransferase (EC 2.7.1.1, 2.7.1.2), encoded by NC_011144_1_3685032_3684079.
- beta-D-Glucose + Q -> Gluconolactone + QH2 in the cytosol. D-glucose:ubiquinone oxidoreductase (EC 1.1.5.2), encoded by NC_011144_1_1792617_1794992.
- Q + ALPHA-D-GLUCOSE -> Gluconolactone + QH2 in the cytosol. D-glucose:ubiquinone oxidoreductase (EC 1.1.5.2), encoded by NC_011144_1_1792617_1794992.